Amino sugar and nucleotide sugar metabolism in an organism or community that the file does not name
Subsystem of iPN730_U (itsamit/Lachancea-kluyveri), a genome-scale metabolic model of an organism or community that the file does not name. It holds 3 reactions and 2 genes.
The model file names no subsystems; reactions are grouped by the subsystem or pathway that their identifiers have in BiGG, VMH, KEGG or MetaCyc, so a group may be only a fragment of its pathway.

reaction | equation | compartment | EC | gene rule | PMID
phosphoglucosamine mutase | D Glucosamine1 phosphate ⇌ D Glucosamine phosphate | cytosol | 5.4.2.10 | G_PCCGCIGL_03547 [PCCGCIGL_03547] | -
N acetylglucosamine 6 phosphate synthase | D Glucosamine phosphate + Acetyl_CoA ⇌ N Acetyl D glucosamine 6 phosphate + CoA + H plus | cytosol | 2.3.1.4 | G_PCCGCIGL_00866 [PCCGCIGL_00866] | -
phosphoacetylglucosamine mutase | N Acetyl D glucosamine 6 phosphate ⇌ N Acetyl D glucosamine1 phosphate | cytosol | 5.4.2.3 | G_PCCGCIGL_03547 [PCCGCIGL_03547] | -

Genes: G_PCCGCIGL_03547, G_PCCGCIGL_00866